One subsystem of AGORA2 Escherichia coli 2867750, a genome-scale metabolic model of Escherichia coli 2867750, version 2.01: 86 reactions and 74 genes.

1. 2,3-Cyclic UMP 3-nucleotidohydrolase, EC 3.1.4.16
   2,3-cyclic UMP(1-) + H2O => 3-UMP(2-) + H+  (cytosol)
   Genes: EC2867750_RS24430 or WP_001707401.1
   MetaNetX MNXR34

2. 2,3-Cyclic CMP 3-nucleotidohydrolase, EC 3.1.4.16
   2,3-Cyclic CMP + H2O => 3-cmp + H+  (cytosol)
   Genes: WP_001707401.1 or EC2867750_RS24430
   MetaNetX MNXR35

3. 2,3-Cyclic AMP 3-nucleotidohydrolase, EC 3.1.4.16
   2,3-Cyclic AMP + H2O => 3-AMP(2-) + H+  (cytosol)
   Genes: WP_001707401.1 or EC2867750_RS24430
   MetaNetX MNXR36

4. 2,3-Cyclic GMP 3-nucleotidohydrolase, EC 3.1.4.16
   2,3-Cyclic GMP + H2O => 3-GMP + H+  (cytosol)
   Genes: WP_001707401.1 or EC2867750_RS24430
   MetaNetX MNXR37

5. Adenylate Kinase, EC 2.7.4.3
   AMP + ATP <=> 2 ADP  (cytosol)
   Genes: 1116031.3.487_17.peg
   Rhea 12976; KEGG R00127; MetaNetX MNXR95450

6. Adentylate Kinase (GTP), EC 2.7.4.10, 2.7.4.4
   AMP + GTP <=> ADP + GDP  (cytosol)
   Genes: 1116031.3.487_17.peg
   MetaNetX MNXR95452

7. Adenylate Cyclase, EC 4.6.1.1
   ATP => 3,5-cyclic AMP(1-) + Diphosphate  (cytosol)
   Genes: (EC2867750_RS07560 or EC2867750_RS22130 or WP_001388708.1) or (EC2867750_RS07560 or WP_001388708.1 or EC2867750_RS22130)
   Rhea 15392; KEGG R00089; MetaNetX MNXR95444

8. 3, 5-Cyclic-Nucleotide Phosphodiesterase, EC 3.1.4.17, 3.1.4.53
   3,5-cyclic AMP(1-) + H2O => AMP + H+  (cytosol)
   Genes: EC2867750_RS07675
   Rhea 25280; KEGG R00191; MetaNetX MNXR95886

9. ADPribose Diphosphatase, EC 3.6.1.13
   ADPribose + H2O => AMP + 2 H+ + alpha-D-Ribose 5-phosphate  (cytosol)
   Genes: WP_000917117.1 or EC2867750_RS07665
   MetaNetX MNXR95480

10. AMP nucleosidase, EC 3.2.2.4
   AMP + H2O => Adenine + alpha-D-Ribose 5-phosphate  (cytosol)
   Genes: EC2867750_RS11850 or WP_001707178.1
   MetaNetX MNXR68363

11. adenine deaminase, EC 3.5.4.2
   Adenine + H2O + H+ => Hypoxanthine + Ammonium  (cytosol)
   Genes: EC2867750_RS21395 or WP_001065695.1
   Rhea 23691; KEGG R01244; MetaNetX MNXR95443

12. hypoxanthine dehydrogenase, EC 1.17.1.4
   H2O + Hypoxanthine + NAD+ => H+ + NADH + Xanthine  (cytosol)
   Genes: EC2867750_RS01445 or EC2867750_RS16910 or EC2867750_RS16915 or EC2867750_RS16920
   Rhea 24673; KEGG R01768; MetaNetX MNXR100747

13. Purine-Nucleoside Phosphorylase (Xanthosine), EC 2.4.2.-, 2.4.2.1
   phosphate + xanthosine <=> alpha-D-Ribose 1-phosphate + Xanthine  (cytosol)
   Genes: EC2867750_RS25400 or WP_000224877.1
   Rhea 27641; KEGG R02297; MetaNetX MNXR103349

14. Purine-Nucleoside Phosphorylase (Adenosine), EC 2.4.2.1
   Adenosine + phosphate <=> Adenine + alpha-D-Ribose 1-phosphate  (cytosol)
   Genes: EC2867750_RS25400 or WP_000224877.1
   Rhea 27645; KEGG R01561; MetaNetX MNXR103343

15. Ap4A hydrolase, EC 3.6.1.41
   P(1),P(4)-bis(5-adenosyl) tetraphosphate(4-) + H2O => 2 ADP + 2 H+  (cytosol)
   Genes: EC2867750_RS00245
   MetaNetX MNXR734

16. 3, 5-Bisphosphate Nucleotidase, EC 3.1.3.7, 3.1.3.97
   H2O + adenosine 3,5-bismonophosphate(4-) => AMP + phosphate  (cytosol)
   Genes: EC2867750_RS24435
   Rhea 10043; KEGG R00188; MetaNetX MNXR96321

17. 3,5-Cyclic-nucleotide 5-nucleotidohydrolase
   3,5-Cyclic nucleotide + H2O <=> Nucleoside 5-phosphate  (cytosol)
   Genes: EC2867750_RS07675

18. ATPcytidine 5-Phosphotransferase, EC 2.7.1.213, 2.7.1.48
   ATP + Cytidine => ADP + CMP + H+  (cytosol)
   Genes: EC2867750_RS12210 or WP_001295424.1 or (EC2867750_RS16455 or WP_000808376.1)
   Rhea 24677; KEGG R00513; MetaNetX MNXR97041

19. cytidine kinase (GTP), EC 2.7.1.213, 2.7.1.48
   Cytidine + GTP => CMP + GDP + H+  (cytosol)
   Genes: EC2867750_RS12210 or WP_001295424.1 or (WP_000808376.1 or EC2867750_RS16455)
   Rhea 28165; KEGG R00517; MetaNetX MNXR97042

20. Cytidylate Kinase (CMP), EC 2.7.4.14, 2.7.4.25
   ATP + CMP <=> ADP + CDP  (cytosol)
   Genes: WP_000125016.1 or EC2867750_RS04945
   Rhea 11603; KEGG R00512; MetaNetX MNXR97047

21. adenylate kinase (CTP)
   AMP + CTP <=> ADP + CDP  (cytosol)
   Genes: 1116031.3.487_17.peg

22. Nucleoside-Diphosphate Kinase (ATP:CDP), EC 2.7.4.6
   ATP + CDP <=> ADP + CTP  (cytosol)
   Genes: EC2867750_RS14805 or WP_000963837.1
   Rhea 25240; KEGG R00570; MetaNetX MNXR101936

23. dCTP deaminase, EC 3.5.4.13
   CTP + H2O + H+ => Ammonium + UTP  (cytosol)
   Genes: WP_001234767.1 or EC2867750_RS12205
   MetaNetX MNXR82167

24. CTP Synthase (NH3), EC 6.3.4.2
   ATP + Ammonium + UTP => ADP + CTP + 2 H+ + phosphate  (cytosol)
   Genes: EC2867750_RS16335 or (WP_001388528.1 or EC2867750_RS18795)
   Rhea 16600; KEGG R00571; MetaNetX MNXR96944

25. ribonucleoside-triphosphate reductase (CTP), EC 1.17.4.2
   CTP + Reduced thioredoxin => dCTP + H2O + Oxidized thioredoxin  (cytosol)
   Genes: EC2867750_RS24535
   KEGG R02022; MetaNetX MNXR104076

26. adenylate kinase (dCTP)
   AMP + dCTP <=> ADP + dCDP  (cytosol)
   Genes: 1116031.3.487_17.peg

27. Cytidylate Kinase (dCMP), EC 2.7.4.13, 2.7.4.14, 2.7.4.25
   ATP + dCMP <=> ADP + dCDP  (cytosol)
   Genes: EC2867750_RS04945 or WP_000125016.1
   Rhea 25097; KEGG R01665; MetaNetX MNXR97053

28. Nucleoside-Diphosphate Kinase (ATP:dCDP), EC 2.7.4.6
   ATP + dCDP <=> ADP + dCTP  (cytosol)
   Genes: EC2867750_RS14805 or WP_000963837.1
   Rhea 27681; KEGG R02326; MetaNetX MNXR101939

29. dCTP deaminase, EC 3.5.4.13
   dCTP + H2O + H+ => dUTP + Ammonium  (cytosol)
   Genes: EC2867750_RS12205 or WP_001234767.1
   Rhea 22683; KEGG R02325; MetaNetX MNXR97201

30. adenylate kinase (dUTP)
   AMP + dUTP <=> ADP + dUDP  (cytosol)
   Genes: 1116031.3.487_17.peg

31. Nucleoside-Diphosphate Kinase (ATP:dUDP), EC 2.7.4.6
   ATP + dUDP <=> ADP + dUTP  (cytosol)
   Genes: EC2867750_RS14805 or WP_000963837.1
   Rhea 28585; KEGG R02331; MetaNetX MNXR101938

32. ATP:dUMP Phosphotransferase, EC 3.2.1.18
   ATP + dUMP <=> ADP + dUDP  (cytosol)
   Genes: EC2867750_RS21290 or WP_001295237.1 or EC2867750_RS23630
   MetaNetX MNXR70065

33. UTPcytidine 5-phosphotransferase, EC 2.7.1.48
   Cytidine + UTP => CMP + H+ + UDP  (cytosol)
   Genes: EC2867750_RS12210 or WP_001295424.1 or (EC2867750_RS16455 or WP_000808376.1)
   MetaNetX MNXR73672

34. Nucleoside-Diphosphate Kinase (ATP:UDP), EC 2.7.4.6
   ATP + UDP <=> ADP + UTP  (cytosol)
   Genes: 1116031.3.2915_16.peg
   Rhea 25101; KEGG R00156; MetaNetX MNXR101935

35. ribonucleoside-triphosphate reductase (UTP), EC 1.17.4.2
   Reduced thioredoxin + UTP => dUTP + H2O + Oxidized thioredoxin  (cytosol)
   Genes: EC2867750_RS24535
   KEGG R02023; MetaNetX MNXR104079

36. Uridine triphosphate:AMP phosphotransferase, EC 2.7.4.10
   AMP + UTP <=> ADP + UDP  (cytosol)
   Genes: 1116031.3.487_17.peg
   MetaNetX MNXR73615

37. Ribonucleoside-Diphosphate Reductase (CDP), EC 1.17.4.1
   CDP + Reduced thioredoxin => dCDP + H2O + Oxidized thioredoxin  (cytosol)
   Genes: EC2867750_RS13135 or (EC2867750_RS15775 and EC2867750_RS15780 and EC2867750_RS15770) or EC2867750_RS13130
   KEGG R02024; MetaNetX MNXR104064

38. Deoxyguanylate Kinase (dGMP:ATP), EC 2.7.4.12, 2.7.4.13, 2.7.4.8
   ATP + dGMP <=> ADP + dGDP  (cytosol)
   Genes: (EC2867750_RS21290 or WP_001295237.1 or EC2867750_RS23630) or (EC2867750_RS23630 or WP_001295237.1 or EC2867750_RS21290)
   Rhea 12700; KEGG R02090; MetaNetX MNXR97320

39. adenylate kinase (dGTP)
   AMP + dGTP <=> ADP + dGDP  (cytosol)
   Genes: 1116031.3.487_17.peg

40. Nucleoside-Diphosphate Kinase (ATP:dGDP), EC 2.7.4.6
   ATP + dGDP <=> ADP + dGTP  (cytosol)
   Genes: EC2867750_RS14805 or WP_000963837.1
   Rhea 27693; KEGG R01857; MetaNetX MNXR96118

41. Nucleoside triphosphate tripolyhydrolase, EC 3.1.5.1
   dGTP + H2O => Deoxyguanosine + triphosphate(5-)  (cytosol)
   Genes: WP_000057094.1
   MetaNetX MNXR69563

42. adenylate kinase (Inorganic triphosphate), EC 2.7.4.3
   AMP + triphosphate(5-) <=> ADP + Diphosphate  (cytosol)
   Genes: EC2867750_RS02450 or WP_001220233.1
   MetaNetX MNXR480

43. Deoxyuridine Kinase (ATP:Deoxyuridine), EC 2.7.1.145, 2.7.1.21
   ATP + Deoxyuridine => ADP + dUMP + H+  (cytosol)
   Genes: (WP_000068079.1 or EC2867750_RS06780) or WP_001173673.1
   Rhea 28209; KEGG R02099; MetaNetX MNXR97817

44. Thymidylate Synthase, EC 2.1.1.45
   dUMP + 5,10-Methylenetetrahydrofolate => 7,8-Dihydrofolate + dTMP  (cytosol)
   Genes: 1116031.3.3282_20.peg
   KEGG R02101; MetaNetX MNXR104889

45. DTMP Kinase, EC 2.7.4.12, 2.7.4.13, 2.7.4.9
   ATP + dTMP => ADP + dTDP  (cytosol)
   Genes: EC2867750_RS05930 or WP_001257000.1
   Rhea 13520; KEGG R02094; MetaNetX MNXR97804

46. adenylate kinase (dTTP)
   AMP + dTTP <=> ADP + dTDP  (cytosol)
   Genes: 1116031.3.487_17.peg

47. Nucleoside-Diphosphate Kinase (ATP:dTDP), EC 2.7.4.6
   ATP + dTDP <=> ADP + dTTP  (cytosol)
   Genes: EC2867750_RS14805 or WP_000963837.1
   Rhea 27685; KEGG R02093; MetaNetX MNXR101937

48. Deoxyuridine Phosphorylase, EC 2.4.2.1, 2.4.2.2, 2.4.2.3, 2.4.2.4
   Deoxyuridine + phosphate <=> 2-Deoxy-D-ribose 1-phosphate + uracil  (cytosol)
   Genes: EC2867750_RS25400 or WP_000224877.1
   Rhea 22827; KEGG R02484; MetaNetX MNXR97818

49. guanosine-5-triphosphate,3-diphosphate diphosphatase, EC 3.6.1.40
   Guanosine 3-diphosphate 5-triphosphate + H2O => H+ + phosphate + Guanosine 3,5-bis(diphosphate)  (cytosol)
   Genes: EC2867750_RS21985 or WP_001299253.1
   MetaNetX MNXR69191

50. guanosine-3,5-bis(diphosphate) 3-diphosphatase, EC 3.1.7.2
   H2O + Guanosine 3,5-bis(diphosphate) => GDP + Diphosphate  (cytosol)
   Genes: EC2867750_RS21300 or EC2867750_RS16355
   MetaNetX MNXR69771

51. Inosine hydrolase, EC 3.2.2.8
   H2O + Inosine => Hypoxanthine + D-ribose  (cytosol)
   Genes: (EC2867750_RS12780 or EC2867750_RS00120) or WP_001463783.1
   MetaNetX MNXR69281

52. Nucleoside-Diphosphate Kinase (ATP:GDP), EC 2.7.4.6
   ATP + GDP <=> ADP + GTP  (cytosol)
   Genes: EC2867750_RS14805 or WP_000963837.1
   Rhea 27689; KEGG R00330; MetaNetX MNXR96119

53. Nucleoside-Diphosphate Kinase (ATP:DIDP), EC 2.7.4.6
   ATP + dIDP <=> ADP + dITP(4-)  (cytosol)
   Genes: WP_000963837.1
   Rhea 30942; KEGG R03530; MetaNetX MNXR101934

54. ATP:nucleoside-phosphate phosphotransferase
   ATP + Nucleoside phosphate <=> ADP + Nucleoside diphosphate  (cytosol)
   Genes: EC2867750_RS23630 or EC2867750_RS21290 or WP_001295237.1

55. 5-Nucleotidase (dAMP), EC 3.1.3.5, 3.1.3.89
   dAMP(2-) + H2O => 2-deoxyadenosine + phosphate  (cytosol)
   Genes: EC2867750_RS02480
   Rhea 29374; KEGG R02088; MetaNetX MNXR102036

56. Deoxyadenosine Deaminase, EC 3.5.4.4
   2-deoxyadenosine + H2O + H+ => Deoxyinosine + Ammonium  (cytosol)
   Genes: WP_001471605.1 or EC2867750_RS09570
   Rhea 28193; KEGG R02556; MetaNetX MNXR97076

57. 5-Nucleotidase (AMP), EC 3.1.3.5
   AMP + H2O => Adenosine + phosphate  (cytosol)
   Genes: EC2867750_RS02480
   Rhea 29378; KEGG R00183; MetaNetX MNXR102037

58. Adenosine Kinase, EC 2.7.1.20, 2.7.1.74
   Adenosine + ATP => ADP + AMP + H+  (cytosol)
   Genes: EC2867750_RS00510 or WP_001269527.1
   Rhea 20827; KEGG R00185; MetaNetX MNXR95456

59. 5-Nucleotidase (dGMP), EC 3.1.3.5, 3.1.3.89
   dGMP + H2O => Deoxyguanosine + phosphate  (cytosol)
   Genes: EC2867750_RS02480
   Rhea 29382; KEGG R01968; MetaNetX MNXR102038

60. 3, 5-Cyclic-Nucleotide Phosphodiesterase, EC 3.1.4.17, 3.1.4.35
   3,5-cyclic GMP(1-) + H2O => GMP + H+  (cytosol)
   Genes: EC2867750_RS07675
   Rhea 16960; KEGG R01234; MetaNetX MNXR100078

61. Guanylate Kinase (GMP:ATP), EC 2.7.4.8
   ATP + GMP <=> ADP + GDP  (cytosol)
   Genes: (EC2867750_RS23630 or EC2867750_RS21290 or WP_001295237.1) or (WP_001295237.1 or EC2867750_RS21290 or EC2867750_RS23630)
   Rhea 20783; KEGG R00332; MetaNetX MNXR100144

62. guanylate kinase (GMPdATP), EC 2.7.4.8
   dATP + GMP <=> dADP + GDP  (cytosol)
   Genes: EC2867750_RS21290 or WP_001295237.1 or EC2867750_RS23630
   MetaNetX MNXR69139

63. adenylate kinase (dATP)
   AMP + dATP <=> ADP + dADP  (cytosol)
   Genes: 1116031.3.487_17.peg

64. Nucleoside-Diphosphate Kinase (ATP:dADP), EC 2.7.4.6
   ATP + dADP <=> ADP + dATP  (cytosol)
   Genes: EC2867750_RS14805 or WP_000963837.1
   Rhea 27677; KEGG R01137; MetaNetX MNXR101940

65. ATP:AMP Phosphotransferase Ec:2.7.4.11
   ATP + dAMP(2-) <=> ADP + dADP  (cytosol)
   Genes: WP_001220233.1 or EC2867750_RS02450
   MetaNetX MNXR68634

66. GMP Reductase, EC 1.7.1.7
   GMP + 2 H+ + NADPH => IMP + NADP+ + Ammonium  (cytosol)
   Genes: 1116031.3.101.peg
   Rhea 17188; KEGG R01134; MetaNetX MNXR100382

67. Adenylosuccinate Synthase, EC 6.3.4.4
   L-aspartate + GTP + IMP => N6-(1,2-Dicarboxyethyl)-AMP + GDP + 2 H+ + phosphate  (cytosol)
   Genes: 1116031.3.4754.peg
   Rhea 15756; KEGG R01135; MetaNetX MNXR95495

68. IMP Dehydrogenase, EC 1.1.1.205
   H2O + IMP + NAD+ => H+ + NADH + Xanthosine 5-phosphate  (cytosol)
   Genes: 1116031.3.2903_19.peg
   Rhea 11711; KEGG R01130; MetaNetX MNXR100830

69. GMP Synthase, EC 6.3.5.2
   ATP + L-glutamine + H2O + Xanthosine 5-phosphate => AMP + L-glutamate + GMP + 2 H+ + Diphosphate  (cytosol)
   Genes: 1116031.3.2904_17.peg
   Rhea 11683; KEGG R01231; MetaNetX MNXR100384

70. 5-Nucleotidase (GMP), EC 3.1.3.5
   GMP + H2O => Guanosine + phosphate  (cytosol)
   Genes: EC2867750_RS02480
   Rhea 27717; KEGG R01227; MetaNetX MNXR100381

71. Guanosine ribohydrolase, EC 3.2.2.1
   Guanosine + H2O => Guanine + D-ribose  (cytosol)
   Genes: EC2867750_RS12780 or EC2867750_RS00120
   MetaNetX MNXR69180

72. guanosine kinase, EC 2.7.1.73
   ATP + Guanosine => ADP + GMP + H+  (cytosol)
   Genes: EC2867750_RS02465
   MetaNetX MNXR2817

73. Guanosine Aminohydrolase, EC 3.5.4.15
   Guanosine + H2O + H+ <=> Ammonium + xanthosine  (cytosol)
   Genes: EC2867750_RS12015
   KEGG R02145; MetaNetX MNXR105466

74. Xanthosine hydrolase, EC 3.2.2.8
   H2O + xanthosine => D-ribose + Xanthine  (cytosol)
   Genes: EC2867750_RS00120 or EC2867750_RS12780
   MetaNetX MNXR70077

75. 5-Nucleotidase (XMP), EC 3.1.3.5
   H2O + Xanthosine 5-phosphate => phosphate + xanthosine  (cytosol)
   Genes: EC2867750_RS02480
   Rhea 28533; KEGG R02719; MetaNetX MNXR102029

76. Ribonucleoside-Diphosphate Reductase (ADP), EC 1.17.4.1
   ADP + Reduced thioredoxin => dADP + H2O + Oxidized thioredoxin  (cytosol)
   Genes: EC2867750_RS13135 or (EC2867750_RS15775 and EC2867750_RS15780 and EC2867750_RS15770) or EC2867750_RS13130
   KEGG R02017; MetaNetX MNXR104060

77. Ribonucleoside-Diphosphate Reductase (GDP), EC 1.17.4.1
   GDP + Reduced thioredoxin => dGDP + H2O + Oxidized thioredoxin  (cytosol)
   Genes: EC2867750_RS13135 or (EC2867750_RS15770 and EC2867750_RS15780 and EC2867750_RS15775) or EC2867750_RS13130
   KEGG R02019; MetaNetX MNXR104062

78. Ribonucleoside-Diphosphate Reductase (UDP), EC 1.17.4.1
   Reduced thioredoxin + UDP => dUDP + H2O + Oxidized thioredoxin  (cytosol)
   Genes: EC2867750_RS13135 or (EC2867750_RS15775 and EC2867750_RS15780 and EC2867750_RS15770) or EC2867750_RS13130
   KEGG R02018; MetaNetX MNXR104066

79. ribonucleoside-triphosphate reductase (ATP), EC 1.17.4.2
   ATP + Reduced thioredoxin => dATP + H2O + Oxidized thioredoxin  (cytosol)
   Genes: EC2867750_RS24535
   KEGG R02014; MetaNetX MNXR104070

80. ribonucleoside-triphosphate reductase (GTP), EC 1.17.4.2
   GTP + Reduced thioredoxin => dGTP + H2O + Oxidized thioredoxin  (cytosol)
   Genes: EC2867750_RS24535
   KEGG R02020; MetaNetX MNXR104073

81. Sulfate Adenylyltransferase, EC 2.7.7.4
   ATP + H+ + sulfate => 5-adenylyl sulfate(2-) + Diphosphate  (cytosol)
   Genes: 1116031.3.3185_9.peg or 1116031.3.3186_10.peg
   KEGG R00529; MetaNetX MNXR104240

82. Adenylyl-Sulfate Kinase, EC 2.7.1.25
   5-adenylyl sulfate(2-) + ATP => ADP + H+ + Phosphoadenosine phosphosulfate  (cytosol)
   Genes: 1116031.3.3184.peg
   Rhea 24155; KEGG R00509; MetaNetX MNXR95159

83. Thymidine Kinase (ATP:Thymidine), EC 2.7.1.145, 2.7.1.21
   ATP + Thymidine => ADP + dTMP + H+  (cytosol)
   Genes: (EC2867750_RS06780 or WP_000068079.1) or WP_001173673.1
   KEGG R01567; MetaNetX MNXR104885

84. UMP Kinase, EC 2.7.4.14, 2.7.4.22, 2.7.4.4
   ATP + UMP <=> ADP + UDP  (cytosol)
   Genes: (WP_001220233.1 or EC2867750_RS02450) or (EC2867750_RS23630 or WP_001295237.1 or EC2867750_RS21290)
   KEGG R00158; MetaNetX MNXR105118

85. ITPcytidine 5-phosphotransferase, EC 2.7.4.14
   Cytidine + ITP(3-) => CMP + H+ + IDP(3-)  (cytosol)
   Genes: (EC2867750_RS04945 or WP_000125016.1) or (WP_000808376.1 or EC2867750_RS16455)
   MetaNetX MNXR73711

86. Nucleoside-Diphosphate Kinase (ATP:IDP), EC 2.7.4.6
   ATP + IDP(3-) <=> ADP + ITP(3-)  (cytosol)
   Genes: EC2867750_RS14805 or WP_000963837.1
   Rhea 30350; KEGG R00722; MetaNetX MNXR101941

Subsystem: Nucleotide interconversion